De Novo Triacylglycerol Biosynthesis TG(22:2(13Z,16Z)/22:5(4Z,7Z,10Z,13Z,16Z)/20:4(8Z,11Z,14Z,17Z)) (PW159074)

Organism: Bos taurus
Category: Metabolic
Propagated by homology from PW026036

Summary
A triglyceride (TG, triacylglycerol, TAG, or triacylglyceride) is an ester derived from glycerol and three fatty acids. Triglycerides are the main constituents of body fat in humans and other animals, as well as vegetable fat. They are also present in the blood to enable the bidirectional transference of adipose fat and blood glucose from the liver, and are a major component of human skin oils. (Wikipedia) De novo biosynthesis of triglycerides is also known as the phosphatidic acid pathway, and it is mainly associated with the liver and adipose tissue. All membrane-localized enzymes are coloured dark green in the image. First, dihydroxyacetone phosphate (or glycerone phosphate) from glycolysis is used by the cytosolic enzyme glycerol-3-phosphate dehydrogenase [NAD(+)] to synthesize sn-glycerol 3-phosphate. Second, the mitochondrial outer membrane enzyme glycerol-3-phosphate acyltransferase esterifies an acyl-group to the sn-1 position of sn-glycerol 3-phosphate to form 1-acyl-sn-glycerol 3-phosphate (lysophosphatidic acid or LPA). The next three steps are localized to the endoplasmic reticulum membrane. The enzyme 1-acyl-sn-glycerol-3-phosphate acyltransferase converts LPA into phosphatidic acid (1,2-diacyl-sn-glycerol 3-phosphate) by esterifying an acyl-group to the sn-2 position of the glycerol backbone. Next, magnesium-dependent phosphatidate phosphatase catalyzes the conversion of phosphatidic acid into diacylglycerol. Last, the enzyme diacylglycerol O-acyltransferase synthesizes triacylglycerol from diacylglycerol and a fatty acyl-CoA.

Reactions among these elements
1. Dihydroxyacetone phosphate + NADH => Glycerol 3-phosphate + NAD; enzyme: Glycerol-3-phosphate dehydrogenase [NAD(+)], cytoplasmic (GPD1)
2. Docosadienoyl-CoA + Glycerol 3-phosphate => Coenzyme A + LysoPA(22:2(13Z,16Z)/0:0); enzyme: Glycerol-3-phosphate acyltransferase (GNPAT)
3. LysoPA(22:2(13Z,16Z)/0:0) + Osbondoyl-CoA => Coenzyme A + PA(22:2(13Z,16Z)/22:5(4Z,7Z,10Z,13Z,16Z)); enzyme: 1-Acyl-sn-glycerol-3-phosphate acyltransferase (AGPAT1)
4. PA(22:2(13Z,16Z)/22:5(4Z,7Z,10Z,13Z,16Z)) + Water => DG(22:2(13Z,16Z)/22:5(4Z,7Z,10Z,13Z,16Z)/0:0) + Phosphate; enzyme: Phosphatidate phosphatase
5. DG(22:2(13Z,16Z)/22:5(4Z,7Z,10Z,13Z,16Z)/0:0) + Eicosatetraenoyl-CoA => TG(22:2(13Z,16Z)/22:5(4Z,7Z,10Z,13Z,16Z)/20:4(8Z,11Z,14Z,17Z)) + Coenzyme A; enzyme: Diacylglycerol O-acyltransferase

Proteins
Glycerol-3-phosphate dehydrogenase [NAD(+)], cytoplasmic (GPD1, Q5EA88)

Metabolites
Coenzyme A; DG(22:2(13Z,16Z)/22:5(4Z,7Z,10Z,13Z,16Z)/0:0); Dihydroxyacetone phosphate; Docosadienoyl-CoA; Eicosatetraenoyl-CoA; Glycerol 3-phosphate; Hydrogen Ion; LysoPA(22:2(13Z,16Z)/0:0); NAD; NADH; Osbondoyl-CoA; PA(22:2(13Z,16Z)/22:5(4Z,7Z,10Z,13Z,16Z)); Phosphate; TG(22:2(13Z,16Z)/22:5(4Z,7Z,10Z,13Z,16Z)/20:4(8Z,11Z,14Z,17Z)); Water